AGORA2 Escherichia coli O157 H7 str EC4115: Plant polysaccharide degradation
Organism: Escherichia coli O157 H7 str EC4115
3 reactions and 1 gene.

1. a-galactosidase (melibiose), EC 3.2.1.22
   H2O + Melibiose -> D-Galactose + D-glucose  (cytosol)
   Genes: ECH74115_RS27925
   MetaNetX MNXR93706

2. a-galactosidase (stachyose), EC 3.2.1.22
   H2O + Stachyose <-> D-Galactose + Raffinose  (cytosol)
   Genes: ECH74115_RS27925
   MetaNetX MNXR35877

3. Raffinose galactohydrolase, EC 3.2.1.22
   H2O + Raffinose -> D-Galactose + Sucrose  (cytosol)
   Genes: ECH74115_RS27925
   MetaNetX MNXR32322